Glutamate metabolism in Gordonibacter pamelaeae
Subsystem of Gordonibacter_pamelaeae_7_10_1_bT_DSM_19378 (opencobra/cobratoolbox), a genome-scale metabolic model of Gordonibacter pamelaeae. It holds 7 reactions and 8 genes.

- D-Glutamate <-> L-glutamate(1-) in the cytosol. glutamate racemase (EC 5.1.1.3), encoded by 657308.3.peg.2995.
- L-glutamate(1-) + ATP + Ammonium -> H+ + phosphate + ADP + L-glutamine in the cytosol. glutamine synthetase (EC 6.3.1.2), encoded by 657308.3.peg.1776 or 657308.3.peg.663.
- NADP+ + 2 L-glutamate(1-) <-> H+ + NADPH + 2-Oxoglutarate + L-glutamine in the cytosol. L-Glutamate:NADP+ oxidoreductase (transaminating), encoded by 657308.3.peg.1212 and 657308.3.peg.1779 and 657308.3.peg.1830.
- NADP+ + H2O + L-glutamate(1-) <-> H+ + NADPH + 2-Oxoglutarate + Ammonium in the cytosol. glutamate dehydrogenase (NADP) (EC 1.4.1.13, 1.4.1.3, 1.4.1.4), encoded by 657308.3.peg.105.
- H+ + NADPH + 2-Oxoglutarate + L-glutamine -> NADP+ + 2 L-glutamate(1-) in the cytosol. glutamate synthase (NADPH) (EC 1.4.1.13), encoded by 657308.3.peg.1212 and (657308.3.peg.1779 or 657308.3.peg.1830).
- H+ + L-glutamate(1-) -> CO2 + 4-Aminobutanoate in the cytosol. Glutamate Decarboxylase (EC 4.1.1.15), encoded by 657308.3.peg.2084.
- 2 H2O + NAD+ + 1-Pyrroline-5-carboxylate -> H+ + L-glutamate(1-) + NADH in the cytosol. 1-pyrroline-5-carboxylate dehydrogenase (EC 1.2.1.88, 1.5.1.12), no gene assigned.

Genes: 657308.3.peg.1776, 657308.3.peg.663, 657308.3.peg.2084, 657308.3.peg.105, 657308.3.peg.1212, 657308.3.peg.1779, 657308.3.peg.1830, 657308.3.peg.2995